One subsystem of Phenylobacterium-zucineum (paromita98/RECONSTRUCTION-OF-GENOME-SCALE-METABOLIC-MODEL), a genome-scale metabolic model of Phenylobacterium zucineum: 3 reactions and 9 genes.

reaction | equation | compartment | EC | gene rule | PMID
Acetyl-CoA:acetyl-CoA C-acetyltransferase | 2 Acetyl-CoA ⇌ CoA + Acetoacetyl-CoA | cytosol | 2.3.1.9 | NC_011144_1_1249111_1247864 or NC_011144_1_2245783_2244569 or NC_011144_1_2677146_2675965 or NC_011144_1_2871891_2870728 or NC_011144_1_3651534_3652730 or NC_011144_1_438655_439815 or NC_011144_1_840349_839177 | -
butanoyl-CoA:acetyl-CoA C-butanoyltransferase | Acetyl-CoA + Butyryl-CoA ⇌ CoA + 3-Oxohexanoyl-CoA | cytosol | 2.3.1.9, 2.3.1.16 | NC_011144_1_3651537_3652730 or NC_011144_1_438649_439815 | -
ATP:(R)-glycerate 2-phosphotransferase | ATP + Glycerate → H+ + ADP + 2-Phospho-D-glycerate | cytosol | 2.7.1.165 | - | -

Subsystem: 2-deoxy-D-ribose degradation II